A KEGG organism pathway
Organism: Mycoplasmoides gallisepticum R(high) (Prokaryotes > Bacteria > Mycoplasmatota > Mycoplasmoides)
Genes are placed on KEGG's reference pathway by orthology. The organism may not use every step.

Reactions
* L-Selenocysteine => L-Alanine + Hydrogen selenide. L-Selenocysteine + Reduced acceptor <=> Hydrogen selenide + L-Alanine + Acceptor (R03599, EC 4.4.1.16). Catalysed by cysteine desulfurase / selenocysteine lyase: csdB (MGAH_1128).
* L-Selenomethionine => Selenomethionyl-tRNA(Met). ATP + L-Selenomethionine + tRNA(Met) <=> AMP + Diphosphate + Selenomethionyl-tRNA(Met) (R04773, EC 6.1.1.10). Catalysed by methionyl-tRNA synthetase: metG_2 (MGAH_0893).
* Selenite => Hydrogen selenide. Hydrogen selenide + 3 NADP+ + 3 H2O <=> Selenite + 3 NADPH + 5 H+ (R03596, EC 1.8.1.9). Catalysed by thioredoxin reductase (NADPH): trxB_2 (MGAH_0124).
* Methylselenic acid => Methaneselenol. 2 NADPH + 2 H+ + Methylselenic acid <=> 2 NADP+ + 2 H2O + Methaneselenol (R09372, EC 1.8.1.9). Catalysed by thioredoxin reductase (NADPH): trxB_2.

Name of this pathway: Selenocompound metabolism - Mycoplasmoides gallisepticum R(high)
KEGG pathway mgh00450
Class: Metabolism > Metabolism of other amino acids
